A KEGG organism pathway
Organism: Methylosinus sp. C49 (Prokaryotes > Bacteria > Alphaproteobacteria > Methylosinus) (part 2 of 2)
Derived from the reference map by orthology, which does not show that the pathway is active here.

[Reaction sequence 14]
8. Coproporphyrinogen III => Protoporphyrinogen IX. Coproporphyrinogen III + 2 S-Adenosyl-L-methionine <=> Protoporphyrinogen IX + 2 CO2 + 2 L-Methionine + 2 5'-Deoxyadenosine (R06895, EC 1.3.98.3). Catalysed by oxygen-independent coproporphyrinogen III oxidase: hemN_2 (MSC49_34270).
9. Protoporphyrinogen IX => Protoporphyrin. Protoporphyrinogen IX + 3 Acceptor <=> Protoporphyrin + 3 Reduced acceptor (R12605, EC 1.3.99.-). Catalysed by protoporphyrinogen IX oxidase: MSC49_05250.
10. Protoporphyrin => Heme. Protoporphyrin + Fe2+ <=> Heme + 2 H+ (R00310, EC 4.98.1.1). Catalysed by protoporphyrin/coproporphyrin ferrochelatase: hemH (MSC49_35430).

[Reaction sequence 15 (genes listed for only part of it)]
1. Malonyl-[acyl-carrier protein] => Malonyl-[acp] methyl ester. Reaction R09543. No gene is listed for this step.
2. Malonyl-[acp] methyl ester => 3-Ketoglutaryl-[acp] methyl ester. Malonyl-[acp] methyl ester + Malonyl-[acyl-carrier protein] <=> 3-Ketoglutaryl-[acp] methyl ester + CO2 + Acyl-carrier protein (R10115, EC 2.3.1.179, 2.3.1.41). Catalysed by 3-oxoacyl-[acyl-carrier-protein] synthase I: fabB (MSC49_10820); 3-oxoacyl-[acyl-carrier-protein] synthase II: fabF (MSC49_06120).
3. 3-Ketoglutaryl-[acp] methyl ester => 3-Hydroxyglutaryl-[acp] methyl ester. 3-Ketoglutaryl-[acp] methyl ester + NADPH + H+ <=> 3-Hydroxyglutaryl-[acp] methyl ester + NADP+ (R10116, EC 1.1.1.100). Catalysed by 3-oxoacyl-[acyl-carrier protein] reductase: fabG (MSC49_06100).
4. 3-Hydroxyglutaryl-[acp] methyl ester => Enoylglutaryl-[acp] methyl ester. 3-Hydroxyglutaryl-[acp] methyl ester <=> Enoylglutaryl-[acp] methyl ester + H2O (R10117, EC 4.2.1.59). Catalysed by 3-hydroxyacyl-[acyl-carrier-protein] dehydratase: fabZ (MSC49_25730).
5. Enoylglutaryl-[acp] methyl ester => Glutaryl-[acp] methyl ester. Enoylglutaryl-[acp] methyl ester + NADPH + H+ <=> Glutaryl-[acp] methyl ester + NADP+ (R10118, EC 1.3.1.10). Catalysed by enoyl-[acyl-carrier protein] reductase I: fabI_1 (MSC49_06590), fabI_2 (MSC49_10810).
6. Glutaryl-[acp] methyl ester => 3-Ketopimeloyl-[acp] methyl ester. Glutaryl-[acp] methyl ester + Malonyl-[acyl-carrier protein] <=> 3-Ketopimeloyl-[acp] methyl ester + CO2 + Acyl-carrier protein (R10119, EC 2.3.1.179, 2.3.1.41). Catalysed by 3-oxoacyl-[acyl-carrier-protein] synthase I: fabB; 3-oxoacyl-[acyl-carrier-protein] synthase II: fabF.
7. 3-Ketopimeloyl-[acp] methyl ester => 3-Hydroxypimeloyl-[acp] methyl ester. 3-Ketopimeloyl-[acp] methyl ester + NADPH + H+ <=> 3-Hydroxypimeloyl-[acp] methyl ester + NADP+ (R10120, EC 1.1.1.100). Catalysed by 3-oxoacyl-[acyl-carrier protein] reductase: fabG.
8. 3-Hydroxypimeloyl-[acp] methyl ester => Enoylpimeloyl-[acp] methyl ester. 3-Hydroxypimeloyl-[acp] methyl ester <=> Enoylpimeloyl-[acp] methyl ester + H2O (R10121, EC 4.2.1.59). Catalysed by 3-hydroxyacyl-[acyl-carrier-protein] dehydratase: fabZ.
9. Enoylpimeloyl-[acp] methyl ester => Pimeloyl-[acyl-carrier protein] methyl ester. Enoylpimeloyl-[acp] methyl ester + NADPH + H+ <=> Pimeloyl-[acyl-carrier protein] methyl ester + NADP+ (R10122, EC 1.3.1.10). Catalysed by enoyl-[acyl-carrier protein] reductase I: fabI_1, fabI_2.
10. Pimeloyl-[acyl-carrier protein] methyl ester => Pimeloyl-[acyl-carrier protein]. Reaction R09725. No gene is listed for this step.

[Reaction sequence 16]
1. L-Glutamine => Carbamoyl phosphate. 2 ATP + L-Glutamine + HCO3- + H2O <=> 2 ADP + Orthophosphate + L-Glutamate + Carbamoyl phosphate (R00575, EC 6.3.5.5). Catalysed by carbamoyl-phosphate synthase large subunit: carB (MSC49_29090); carbamoyl-phosphate synthase small subunit: carA (MSC49_35230).
2. Carbamoyl phosphate => N-Carbamoyl-L-aspartate. Carbamoyl phosphate + L-Aspartate <=> Orthophosphate + N-Carbamoyl-L-aspartate (R01397, EC 2.1.3.2). Catalysed by aspartate carbamoyltransferase catalytic subunit: pyrB (MSC49_30300).
3. N-Carbamoyl-L-aspartate => (S)-Dihydroorotate. (S)-Dihydroorotate + H2O <=> N-Carbamoyl-L-aspartate (R01993, EC 3.5.2.3). Catalysed by dihydroorotase: MSC49_12250, pyrC (MSC49_24890).
4. (S)-Dihydroorotate => Orotate. (S)-Dihydroorotate + Quinone <=> Orotate + Hydroquinone (R01868, EC 1.3.5.2). Catalysed by dihydroorotate dehydrogenase: pyrD (MSC49_35090).
5. Orotate + 5-Phospho-alpha-D-ribose 1-diphosphate => Orotidine 5'-phosphate. Orotidine 5'-phosphate + Diphosphate <=> Orotate + 5-Phospho-alpha-D-ribose 1-diphosphate (R01870, EC 2.4.2.10). Catalysed by orotate phosphoribosyltransferase: pyrE (MSC49_10180).
6. Orotidine 5'-phosphate => UMP. Orotidine 5'-phosphate <=> UMP + CO2 (R00965, EC 4.1.1.23). Catalysed by orotidine-5'-phosphate decarboxylase: pyrF (MSC49_14220).

[Reaction sequence 17 (genes listed for only part of it)]
1. Sulfur-carrier protein => Adenylyl-[sulfur-carrier protein]. Reaction R07459. No gene is listed for this step.
2. Adenylyl-[sulfur-carrier protein] => Thiocarboxy-[sulfur-carrier protein]. Reaction R07461. No gene is listed for this step.
3. New starting compound: Glycine => Iminoglycine. Glycine + Oxygen <=> Iminoglycine + Hydrogen peroxide (R07463, EC 1.4.3.19). Catalysed by glycine oxidase: thiO (MSC49_09820).
4. 1-Deoxy-D-xylulose 5-phosphate + Iminoglycine + Thiocarboxy-[sulfur-carrier protein] => 2-[(2R,5Z)-2-Carboxy-4-methylthiazol-5(2H)-ylidene]ethyl phosphate. 1-Deoxy-D-xylulose 5-phosphate + Iminoglycine + Thiocarboxy-[sulfur-carrier protein] <=> 2-[(2R,5Z)-2-Carboxy-4-methylthiazol-5(2H)-ylidene]ethyl phosphate + Sulfur-carrier protein + 2 H2O (R10247, EC 2.8.1.10). Catalysed by thiazole synthase: thiG (MSC49_09850).
5. 2-[(2R,5Z)-2-Carboxy-4-methylthiazol-5(2H)-ylidene]ethyl phosphate => 2-(2-Carboxy-4-methylthiazol-5-yl)ethyl phosphate. Reaction R09977. No gene is listed for this step.
6. New starting compound: Aminoimidazole ribotide => 4-Amino-2-methyl-5-(phosphooxymethyl)pyrimidine. Aminoimidazole ribotide + S-Adenosyl-L-methionine <=> 4-Amino-2-methyl-5-(phosphooxymethyl)pyrimidine + 5'-Deoxyadenosine + L-Methionine + Formate + CO (R03472, EC 4.1.99.17). Catalysed by phosphomethylpyrimidine synthase: thiC (MSC49_18690).
7. 4-Amino-2-methyl-5-(phosphooxymethyl)pyrimidine => 4-Amino-5-hydroxymethyl-2-methylpyrimidine diphosphate. ATP + 4-Amino-2-methyl-5-(phosphooxymethyl)pyrimidine <=> ADP + 4-Amino-5-hydroxymethyl-2-methylpyrimidine diphosphate (R04509, EC 2.7.4.7). Catalysed by hydroxymethylpyrimidine/phosphomethylpyrimidine kinase: thiD (MSC49_33690).
8. 4-Amino-5-hydroxymethyl-2-methylpyrimidine diphosphate + 2-(2-Carboxy-4-methylthiazol-5-yl)ethyl phosphate => Thiamin monophosphate. 4-Amino-5-hydroxymethyl-2-methylpyrimidine diphosphate + 2-(2-Carboxy-4-methylthiazol-5-yl)ethyl phosphate <=> Thiamin monophosphate + Diphosphate + CO2 (R10712, EC 2.5.1.3). Catalysed by thiamine-phosphate pyrophosphorylase: MSC49_06790, thiE (MSC49_09860).
9. Thiamin monophosphate => Thiamin diphosphate. ATP + Thiamin monophosphate <=> ADP + Thiamin diphosphate (R00617, EC 2.7.4.16). Catalysed by thiamine-monophosphate kinase: thiL (MSC49_19630).

[Reaction sequence 18 (genes listed for only part of it)]
1. Chorismate <=> 4-Hydroxybenzoate. Reaction R01302. No gene is listed for this step.
2. 4-Hydroxybenzoate + all-trans-Polyprenyl diphosphate => 4-Hydroxy-3-polyprenylbenzoate. all-trans-Polyprenyl diphosphate + 4-Hydroxybenzoate <=> 4-Hydroxy-3-polyprenylbenzoate + Diphosphate (R05000, EC 2.5.1.39). Catalysed by 4-hydroxybenzoate polyprenyltransferase: ubiA (MSC49_35980).
3. 4-Hydroxy-3-polyprenylbenzoate => 2-Polyprenylphenol. Reaction R04985. No gene is listed for this step.
4. 2-Polyprenylphenol => 2-Polyprenyl-6-hydroxyphenol. Reaction R08768. No gene is listed for this step.
5. 2-Polyprenyl-6-hydroxyphenol => 2-Polyprenyl-6-methoxyphenol. 2-Polyprenyl-6-hydroxyphenol + S-Adenosyl-L-methionine <=> 2-Polyprenyl-6-methoxyphenol + S-Adenosyl-L-homocysteine (R08769, EC 2.1.1.222). Catalysed by 2-polyprenyl-6-hydroxyphenyl methylase / 3-demethylubiquinone-9 3-methyltransferase: ubiG (MSC49_30420).
6. 2-Polyprenyl-6-methoxyphenol => 2-Methoxy-6-all-trans-polyprenyl-1,4-benzoquinol. 2-Polyprenyl-6-methoxyphenol + Oxygen <=> 2-Methoxy-6-all-trans-polyprenyl-1,4-benzoquinol + H2O (R12658, EC 1.14.13.-). Catalysed by 2-octaprenyl-6-methoxyphenol hydroxylase: ubiH (MSC49_28940).
7. 2-Methoxy-6-all-trans-polyprenyl-1,4-benzoquinol => 5-Methoxy-2-methyl-3-(all-trans-polyprenyl)benzene-1,4-diol. S-Adenosyl-L-methionine + 2-Methoxy-6-all-trans-polyprenyl-1,4-benzoquinol <=> S-Adenosyl-L-homocysteine + 5-Methoxy-2-methyl-3-(all-trans-polyprenyl)benzene-1,4-diol (R09737, EC 2.1.1.201). Catalysed by demethylmenaquinone methyltransferase / 2-methoxy-6-polyprenyl-1,4-benzoquinol methylase: ubiE (MSC49_31190).
8. 5-Methoxy-2-methyl-3-(all-trans-polyprenyl)benzene-1,4-diol => 3-Demethylubiquinol. Reaction R12067. No gene is listed for this step.
9. 3-Demethylubiquinol => Ubiquinol. S-Adenosyl-L-methionine + 3-Demethylubiquinol <=> S-Adenosyl-L-homocysteine + Ubiquinol (R12657, EC 2.1.1.64). Catalysed by 2-polyprenyl-6-hydroxyphenyl methylase / 3-demethylubiquinone-9 3-methyltransferase: ubiG.

[Reaction sequence 19 (genes listed for only part of it)]
1. D-Erythrose 4-phosphate <=> 4-Phospho-D-erythronate. Reaction R01825. No gene is listed for this step.
2. 4-Phospho-D-erythronate <=> 2-Oxo-3-hydroxy-4-phosphobutanoate. Reaction R04210. No gene is listed for this step.
3. 2-Oxo-3-hydroxy-4-phosphobutanoate <=> O-Phospho-4-hydroxy-L-threonine. O-Phospho-4-hydroxy-L-threonine + 2-Oxoglutarate <=> 2-Oxo-3-hydroxy-4-phosphobutanoate + L-Glutamate (R05085, EC 2.6.1.52). Catalysed by phosphoserine aminotransferase: MSC49_13760.
4. O-Phospho-4-hydroxy-L-threonine => 2-Amino-3-oxo-4-phosphonooxybutyrate. O-Phospho-4-hydroxy-L-threonine + NAD+ <=> 2-Amino-3-oxo-4-phosphonooxybutyrate + NADH + H+ (R05681, EC 1.1.1.262). Catalysed by 4-hydroxythreonine-4-phosphate dehydrogenase: pdxA (MSC49_03850).
5. 2-Amino-3-oxo-4-phosphonooxybutyrate => 3-Amino-2-oxopropyl phosphate. 2-Amino-3-oxo-4-phosphonooxybutyrate <=> 3-Amino-2-oxopropyl phosphate + CO2 (R07406, EC 1.1.1.262). Catalysed by 4-hydroxythreonine-4-phosphate dehydrogenase: pdxA.
6. 3-Amino-2-oxopropyl phosphate => Pyridoxine phosphate. 3-Amino-2-oxopropyl phosphate + 1-Deoxy-D-xylulose 5-phosphate <=> Pyridoxine phosphate + Orthophosphate + 2 H2O (R05838, EC 2.6.99.2). Catalysed by pyridoxine 5-phosphate synthase: pdxJ (MSC49_02160).
7. Pyridoxine phosphate => Pyridoxal phosphate. Pyridoxine phosphate + Oxygen <=> Hydrogen peroxide + Pyridoxal phosphate (R00278, EC 1.4.3.5). Catalysed by pyridoxamine 5'-phosphate oxidase: pdxH (MSC49_08630).

[Reaction sequence 20 (genes listed for only part of it)]
1. L-Valine <=> 3-Methyl-2-oxobutanoic acid. L-Valine + 2-Oxoglutarate <=> 3-Methyl-2-oxobutanoic acid + L-Glutamate (R01214, EC 2.6.1.42). Catalysed by branched-chain amino acid aminotransferase: MSC49_26590, MSC49_36260.
2. 3-Methyl-2-oxobutanoic acid => 2-Dehydropantoate. 5,10-Methylenetetrahydrofolate + 3-Methyl-2-oxobutanoic acid + H2O <=> Tetrahydrofolate + 2-Dehydropantoate (R01226, EC 2.1.2.11). Catalysed by 3-methyl-2-oxobutanoate hydroxymethyltransferase: panB (MSC49_35420).
3. 2-Dehydropantoate => (R)-Pantoate. (R)-Pantoate + NADP+ <=> 2-Dehydropantoate + NADPH + H+ (R02472, EC 1.1.1.169). Catalysed by 2-dehydropantoate 2-reductase: MSC49_22210.
4. New starting compound: L-Aspartate => beta-Alanine. Reaction R00489. No gene is listed for this step.
5. (R)-Pantoate + beta-Alanine => Pantothenate. ATP + (R)-Pantoate + beta-Alanine <=> AMP + Diphosphate + Pantothenate (R02473, EC 6.3.2.1). Catalysed by pantoate--beta-alanine ligase: panC2 (MSC49_33850).

[Further reactions]
- Demethylmenaquinol => Menaquinol. Demethylmenaquinol + S-Adenosyl-L-methionine <=> Menaquinol + S-Adenosyl-L-homocysteine (R09736, EC 2.1.1.163). Catalysed by demethylmenaquinone methyltransferase / 2-methoxy-6-polyprenyl-1,4-benzoquinol methylase: ubiE.
- Coproporphyrin III => Fe-coproporphyrin III. Fe-coproporphyrin III + 2 H+ <=> Coproporphyrin III + Fe2+ (R11329, EC 4.99.1.9). Catalysed by protoporphyrin/coproporphyrin ferrochelatase: hemH.
- Glycine => 5-Aminolevulinate. Succinyl-CoA + Glycine <=> 5-Aminolevulinate + CoA + CO2 (R00830, EC 2.3.1.37). Catalysed by 5-aminolevulinate synthase: MSC49_07890.
- Sirohydrochlorin => Siroheme. Siroheme + 2 H+ <=> Fe2+ + Sirohydrochlorin (R02864, EC 4.99.1.4). Catalysed by uroporphyrin-III C-methyltransferase / precorrin-2 dehydrogenase / sirohydrochlorin ferrochelatase: cysG.
- 6-(Hydroxymethyl)-7,8-dihydropterin => Dihydropteroate. 6-(Hydroxymethyl)-7,8-dihydropterin + 4-Aminobenzoate <=> Dihydropteroate + H2O (R03066, EC 2.5.1.15). Catalysed by dihydropteroate synthase: MSC49_34690.
- 6-Hydroxymethyl-7,8-dihydropterin diphosphate => Dihydropteroate. 6-Hydroxymethyl-7,8-dihydropterin diphosphate + 4-Aminobenzoate <=> Diphosphate + Dihydropteroate (R03067, EC 2.5.1.15). Catalysed by dihydropteroate synthase: MSC49_34690.
- Dihydropteroate => Dihydrofolate. ATP + Dihydropteroate + L-Glutamate <=> ADP + Orthophosphate + Dihydrofolate (R02237, EC 6.3.2.12, 6.3.2.17). Catalysed by dihydrofolate synthase / folylpolyglutamate synthase: folC (MSC49_01040).
- Dihydrofolate <=> Tetrahydrofolate. Tetrahydrofolate + NAD+ <=> Dihydrofolate + NADH + H+ (R00936, EC 1.5.1.3). Catalysed by dihydrofolate reductase: folA (MSC49_21900).
- Dihydrofolate <=> Tetrahydrofolate. Tetrahydrofolate + NADP+ <=> Dihydrofolate + NADPH + H+ (R00939, EC 1.5.1.3). Catalysed by dihydrofolate reductase: folA.
- D-Glucose 1-phosphate => UDP-glucose. UTP + D-Glucose 1-phosphate <=> Diphosphate + UDP-glucose (R00289, EC 2.7.7.9). Catalysed by UTP--glucose-1-phosphate uridylyltransferase: exoN (MSC49_21650).
- UDP-glucose => UDP-glucuronate. UDP-glucose + H2O + 2 NAD+ <=> UDP-glucuronate + 2 NADH + 2 H+ (R00286, EC 1.1.1.22). Catalysed by UDPglucose 6-dehydrogenase: ugdH (MSC49_07380).
- D-Glyceraldehyde 3-phosphate => (5-Formylfuran-3-yl)methyl phosphate. (5-Formylfuran-3-yl)methyl phosphate + Orthophosphate + 2 H2O <=> 2 D-Glyceraldehyde 3-phosphate (R10935, EC 4.2.3.153). Catalysed by (5-formylfuran-3-yl)methyl phosphate synthase: MSC49_01060.
- [5-(Aminomethyl)furan-3-yl]methyl diphosphate + gamma-Glutamyltyramine => (4-{4-[2-(gamma-L-Glutamylamino)ethyl]phenoxymethyl}furan-2-yl)methanamine. [5-(Aminomethyl)furan-3-yl]methyl diphosphate + gamma-Glutamyltyramine <=> (4-{4-[2-(gamma-L-Glutamylamino)ethyl]phenoxymethyl}furan-2-yl)methanamine + Diphosphate (R11040, EC 2.5.1.131). Catalysed by (4-(4-[2-(gamma-L-glutamylamino)ethyl]phenoxymethyl)furan-2-yl)methanamine synthase: MSC49_01130.
- 8-Amino-7-(carboxyamino)nonanoate => Dethiobiotin. 8-Amino-7-(carboxyamino)nonanoate + ATP <=> Dethiobiotin + ADP + Orthophosphate (R12934, EC 6.3.3.3). Catalysed by dethiobiotin synthetase: bioD.
- Chorismate => 4-Amino-4-deoxychorismate. Chorismate + L-Glutamine <=> 4-Amino-4-deoxychorismate + L-Glutamate (R01716, EC 2.6.1.85). Catalysed by para-aminobenzoate synthetase component I: MSC49_20130.
- 4-Amino-4-deoxychorismate => 4-Aminobenzoate. 4-Amino-4-deoxychorismate <=> 4-Aminobenzoate + Pyruvate (R05553, EC 4.1.3.38). Catalysed by 4-amino-4-deoxychorismate lyase: MSC49_20120.
- Heme => Heme O. Heme + H2O + trans,trans-Farnesyl diphosphate <=> Heme O + Diphosphate (R07411, EC 2.5.1.141). Catalysed by heme o synthase: ctaB (MSC49_35650).
- Heme O => Heme A. Heme O + H2O + 2 Acceptor <=> Heme A + 2 Reduced acceptor (R07412, EC 1.17.99.9). Catalysed by heme a synthase: ctaA (MSC49_18640).
- GTP => 7,8-Dihydroneopterin 3'-triphosphate. GTP + H2O <=> 7,8-Dihydroneopterin 3'-triphosphate + Formate (R00424, EC 3.5.4.16). Catalysed by GTP cyclohydrolase IA: folE (MSC49_16000).
- 7,8-Dihydroneopterin 3'-triphosphate => 6-Pyruvoyltetrahydropterin. 7,8-Dihydroneopterin 3'-triphosphate <=> 6-Pyruvoyltetrahydropterin + Triphosphate (R04286, EC 4.2.3.12). Catalysed by 6-pyruvoyltetrahydropterin/6-carboxytetrahydropterin synthase: MSC49_12600.
- 4-Methyl-5-(2-phosphooxyethyl)thiazole + 4-Amino-5-hydroxymethyl-2-methylpyrimidine diphosphate => Thiamin monophosphate. 4-Amino-5-hydroxymethyl-2-methylpyrimidine diphosphate + 4-Methyl-5-(2-phosphooxyethyl)thiazole <=> Diphosphate + Thiamin monophosphate (R03223, EC 2.5.1.3). Catalysed by thiamine-phosphate pyrophosphorylase: MSC49_06790, thiE.
- NAD+ => NADP+. ATP + NAD+ <=> ADP + NADP+ (R00104, EC 2.7.1.23). Catalysed by NAD+ kinase: nadK (MSC49_06760).
- Dihydrofolate <=> Folate. Dihydrofolate + NAD+ <=> Folate + NADH + H+ (R02235, EC 1.5.1.3). Catalysed by dihydrofolate reductase: folA.
- Folate => Tetrahydrofolate. Tetrahydrofolate + 2 NAD+ <=> Folate + 2 NADH + 2 H+ (R00937, EC 1.5.1.3). Catalysed by dihydrofolate reductase: folA.
- Tetrahydrofolate <=> THF-L-glutamate. ATP + Tetrahydrofolate + L-Glutamate <=> ADP + Orthophosphate + THF-L-glutamate (R00942, EC 6.3.2.17). Catalysed by dihydrofolate synthase / folylpolyglutamate synthase: folC.
- Folate => Tetrahydrofolate. Tetrahydrofolate + 2 NADP+ <=> Folate + 2 NADPH + 2 H+ (R00940, EC 1.5.1.3). Catalysed by dihydrofolate reductase: folA.
- Dihydrofolate <=> Folate. Dihydrofolate + NADP+ <=> Folate + NADPH + H+ (R02236, EC 1.5.1.3). Catalysed by dihydrofolate reductase: folA.
- UDP-glucuronate <=> UDP-D-galacturonate (R01385, EC 5.1.3.6). Catalysed by UDP-glucuronate 4-epimerase: MSC49_07650.
- 4-Amino-5-hydroxymethyl-2-methylpyrimidine => 4-Amino-2-methyl-5-(phosphooxymethyl)pyrimidine. ATP + 4-Amino-5-hydroxymethyl-2-methylpyrimidine <=> ADP + 4-Amino-2-methyl-5-(phosphooxymethyl)pyrimidine (R03471, EC 2.7.1.49). Catalysed by hydroxymethylpyrimidine/phosphomethylpyrimidine kinase: thiD.
- Enzyme N6-(dihydrolipoyl)lysine <=> Enzyme N6-(lipoyl)lysine. Enzyme N6-(dihydrolipoyl)lysine + NAD+ <=> Enzyme N6-(lipoyl)lysine + NADH + H+ (R07618, EC 1.8.1.4). Catalysed by dihydrolipoyl dehydrogenase: lpdA2 (MSC49_07820), lpdA1 (MSC49_17140).
- L-Methionine => S-Adenosyl-L-methionine. Orthophosphate + Diphosphate + S-Adenosyl-L-methionine <=> ATP + L-Methionine + H2O (R00177, EC 2.5.1.6). Catalysed by S-adenosylmethionine synthetase: metK (MSC49_30670).
- Nicotinamide => Nicotinate. Nicotinamide + H2O <=> Nicotinate + Ammonia (R01268, EC 3.5.1.19). Catalysed by nicotinamidase/pyrazinamidase: MSC49_08230.
- Nicotinate => Nicotinate D-ribonucleotide. Nicotinate D-ribonucleotide + Diphosphate + ADP + Orthophosphate <=> Nicotinate + 5-Phospho-alpha-D-ribose 1-diphosphate + ATP + H2O + H+ (R01724, EC 6.3.4.21). Catalysed by nicotinate phosphoribosyltransferase: pncb2 (MSC49_08250).
- Cob(I)alamin => Cobamide coenzyme. ATP + Cob(I)alamin <=> Triphosphate + Cobamide coenzyme (R01492, EC 2.5.1.17). Catalysed by cob(I)alamin adenosyltransferase: MSC49_00730; cob(I)alamin adenosyltransferase: cobO.
- 3-(4-Hydroxyphenyl)pyruvate => Homogentisate. 3-(4-Hydroxyphenyl)pyruvate + Oxygen <=> Homogentisate + CO2 (R02521, EC 1.13.11.27). Catalysed by 4-hydroxyphenylpyruvate dioxygenase: MSC49_33330.
- 5,6,7,8-Tetrahydromethanopterin => Tetrahydrosarcinapterin. ATP + 5,6,7,8-Tetrahydromethanopterin + L-Glutamate <=> ADP + Orthophosphate + Tetrahydrosarcinapterin (R09594, EC 6.3.2.33). Catalysed by tetrahydromethanopterin:alpha-L-glutamate ligase: MSC49_12080.
- L-Cysteine => [Enzyme]-S-sulfanylcysteine. [Enzyme]-cysteine + L-Cysteine <=> [Enzyme]-S-sulfanylcysteine + L-Alanine (R07460, EC 2.8.1.7). Catalysed by cysteine desulfurase: MSC49_11390, MSC49_23500.
- Reduced FMN => Dimethylbenzimidazole. Reduced FMN + Oxygen <=> Dimethylbenzimidazole + D-Erythrose 4-phosphate + H2O (R09083, EC 1.13.11.79). Catalysed by 5,6-dimethylbenzimidazole synthase: MSC49_19340.
- 7,8-Dihydromethanopterin => 5,6,7,8-Tetrahydromethanopterin. 5,6,7,8-Tetrahydromethanopterin + Acceptor <=> 7,8-Dihydromethanopterin + Reduced acceptor (R10802, EC 1.5.99.15). Catalysed by dihydromethanopterin reductase (acceptor): MSC49_01080.
- 7,8-Dihydrobiopterin => Tetrahydrobiopterin. Tetrahydrobiopterin + NADP+ <=> 7,8-Dihydrobiopterin + NADPH + H+ (R11765, EC 1.5.1.3). Catalysed by dihydrofolate reductase: folA.
- THF-polyglutamate <=> THF-polyglutamate. ATP + THF-polyglutamate(n) + L-Glutamate <=> ADP + Orthophosphate + THF-polyglutamate(n+1) (R04241, EC 6.3.2.17). Catalysed by dihydrofolate synthase / folylpolyglutamate synthase: folC.

[Other genes on the map]
- folK (MSC49_34680): 2-amino-4-hydroxy-6-hydroxymethyldihydropteridine diphosphokinase [K00950; EC 2.7.6.3]

Name of this pathway: Biosynthesis of cofactors - Methylosinus sp. C49
KEGG pathway mecq01240

[Modules complete in this genome]
- Adenine ribonucleotide biosynthesis, IMP => ADP,ATP (M00049)
- Pyrimidine ribonucleotide biosynthesis, UMP => UDP/UTP,CDP/CTP (M00052)
- C1-unit interconversion, prokaryotes (M00140)
- NAD biosynthesis, aspartate => quinolinate => NAD (M00115)
- Glutathione biosynthesis, glutamate => glutathione (M00118)
- Coenzyme A biosynthesis, pantothenate => CoA (M00120)
- Biotin biosynthesis, pimeloyl-ACP/CoA => biotin (M00123)
- Lipoic acid biosynthesis, plants and bacteria, octanoyl-ACP => dihydrolipoyl-E2/H (M00881)
- Molybdenum cofactor biosynthesis, GTP => molybdenum cofactor (M00880)
